Nitrogen metabolism in an organism or community that the file does not name
Subsystem of 868 (emmaatlls/git_repository_emma), a genome-scale metabolic model of an organism or community that the file does not name. It holds 17 reactions and 18 genes.
The model file names no subsystems; reactions are grouped by the subsystem or pathway that their identifiers have in BiGG, VMH, KEGG or MetaCyc, so a group may be only a fragment of its pathway.

reaction | equation | compartment | EC | gene rule | PMID
Agmatine deaminase | Agmatine + H2O -> N-Carbamoylputrescine + Ammonium | cytosol | 3.5.3.12 | - | -
N-carbamoylputrescine amidohydrolase | N-Carbamoylputrescine + 2 H2O + H+ -> Bicarbonate + Ammonium + Putrescine | cytosol | - | NCJNGA_03722 | -
Urea carboxylase | ATP + Bicarbonate + Urea <-> ADP + Allophanate + H+ + Phosphate | cytosol | 6.3.4.6 | NCJNGA_01084 or NCJNGA_03146 | -
Allophanate hydrolase | Allophanate + H2O + 3 H+ -> 2 CO2 + 2 Ammonium | cytosol | 3.5.1.54 | NCJNGA_01085 or NCJNGA_03146 or (NCJNGA_01084 and NCJNGA_01085) | -
Allantoinase | Allantoin + H2O -> Allantoate + H+ | cytosol | 3.5.2.5 | NCJNGA_00844 or NCJNGA_04631 | -
Glutamate dehydrogenase (NAD) | L-Glutamate + H2O + NAD+ <-> 2-Oxoglutarate + 2 H+ + NADH + Ammonia | cytosol | 1.4.1.2, 1.4.1.3, 1.4.1.4 | NCJNGA_00548 | -
Carboxylic acid dissociation | CO2 + H2O <-> Carbonic acid | cytosol | - | NCJNGA_04804 | -
Nitrate reductase (Ubiquinol-8) | Nitrate [periplasm] + Ubiquinol-8 [cytosol] -> H2O [periplasm] + Nitrite [periplasm] + Ubiquinone-8 [cytosol] | several | - | NCJNGA_04957 and NCJNGA_04958 and NCJNGA_04959 | -
Nitrate reductase (Menaquinol-8) (periplasm) | Menaquinol 8 [cytosol] + Nitrate [periplasm] -> H2O [periplasm] + Menaquinone 8 [cytosol] + Nitrite [periplasm] | several | 1.7.99.4 | NCJNGA_04957 and NCJNGA_04958 and NCJNGA_04959 | -
Nitric oxide dioxygenase | NADH + 2 Nitric oxide + 2 O2 -> H+ + NAD+ + 2 Nitrate | cytosol | 1.14.12.17 | NCJNGA_02998 or NCJNGA_04260 | -
Ferredoxin-nitrate reductase | 2 Reduced ferredoxin + 2 H+ + Nitrate -> 2 Oxidized ferredoxin + H2O + Nitrite | cytosol | 1.7.7.2 | NCJNGA_05152 | -
Nitrite Reductase (NADPH) | 5 H+ + 3 NADPH + Nitrite -> 2 H2O + 3 NADP+ + Ammonium | cytosol | 1.7.1.4 | NCJNGA_04426 or NCJNGA_05153 | -
Nitrite reductase (NADH) | 4 H+ + 3 NADH + Nitrite -> H2O + 3 NAD+ + Ammonium hydroxide | cytosol | - | NCJNGA_05153 | -
Nitrite reductase (NADPH) | 4 H+ + 3 NADPH + Nitrite -> H2O + 3 NADP+ + Ammonium hydroxide | cytosol | 1.7.1.4 | NCJNGA_05153 | -
Nitrate reductase (NADH) | H+ + NADH + Nitrate -> H2O + NAD+ + Nitrite | cytosol | 1.7.1.1, 1.7.1.2 | NCJNGA_05058 or NCJNGA_05152 | -
Nitric oxide dioxygenase | NADPH + 2 Nitric oxide + 2 O2 -> H+ + NADP+ + 2 Nitrate | cytosol | 1.14.12.17 | NCJNGA_02998 or NCJNGA_04260 | -
Ureidoglycolate hydrolase | H2O + 2 H+ + (-)-Ureidoglycolate -> CO2 + Glyoxylate + 2 Ammonium | cytosol | 3.5.1.116, 3.5.3.19 | NCJNGA_00923 | -